Zeatin biosynthesis in Desulfurobacterium thermolithotrophum (strain DSM 11699 / BSA)
Subsystem of Path2Models BMID000000141778, a genome-scale metabolic model of Desulfurobacterium thermolithotrophum (strain DSM 11699 / BSA). It holds 1 reaction and 1 gene.
The model assigns no subsystems; reactions are grouped by the KEGG pathway of their KEGG reaction, so a group may be only a fragment of its pathway. Arrows are two-way because the pipeline did not curate directions.

1. delta2-isopentenyl-diphosphate:tRNA isopentenyltransferase (MNXR59223_i), EC 2.5.1.75, 2.5.1.8
   Dimethylallyl diphosphate + polynucleotide <-> diphosphate(3-) + tRNA containing 6-isopentenyladenosine  (intracellular)
   Genes: Dester_0306